One subsystem of AGORA2 Enterococcus faecalis B2864, a genome-scale metabolic model of Enterococcus faecalis B2864, version 2.01: 3 reactions and 2 genes.

1. Phosphoglycolate Phosphatase, EC 3.1.3.18
   2-phosphonatoglycolate(3-) + H2O => glycolate + phosphate  (cytosol)
   Genes: SOQ_RS18420
   MetaNetX MNXR4193

2. tartronate semialdehyde reductase irreversible
   2-Hydroxy-3-oxopropanoate + H+ + NADH => D-glycerate + NAD+  (cytosol)
   Genes: SOQ_RS18265

3. tartronate semialdehyde reductase, NADP, EC 1.1.1.60
   2-Hydroxy-3-oxopropanoate + H+ + NADPH <=> D-glycerate + NADP+  (cytosol)
   Genes: SOQ_RS18265
   MetaNetX MNXR6034

Subsystem: Glyoxylate and dicarboxylate metabolism